# beta-Lactam resistance - Bordetella bronchiseptica MO149
KEGG pathway bbm01501
Organism: Bordetella bronchiseptica MO149 (Prokaryotes > Bacteria > Betaproteobacteria > Bordetella)
Projected from a reference pathway through KEGG orthologs, so not all of it need apply to this organism.
Class: Human Diseases > Drug resistance: antimicrobial

## Interactions and regulation (reference wiring, genes placed by orthology)
* Key: -> activation, -| inhibition, => induced expression, =| repressed expression, --- binding, -+- dissociation, ..> indirect effect, -/- lost interaction, ... state change.
* BN115_2987 [penP] -| beta-Lactam antibiotics
* beta-Lactam antibiotics -| mrcA/BN115_0068 [mrcA]; mrdA; ftsI; the complex of acrB/BN115_3958 [acrB]/BN115_1803 [acrB] + acrA/BN115_3959 [acrA]/BN115_1802 [acrA] + cyaE group (cyaE, cusC, BN115_4138 [tolC], BN115_1804 [oprM])
* beta-Lactam antibiotics -> ampG (indirect effect)
* ampG -> nagZ (indirect effect)

## Genes
* ampG (BN115_4229): putative integral membrane signal transducer protein [K08218]
* nagZ (BN115_1807): putative beta-hexosaminidase [K01207; EC 3.2.1.52]
* BN115_2987: Putative beta-lactamase [K17836; EC 3.5.2.6]
* BN115_3959: putative HlyD-like secretion protein [K03585]
* acrA (BN115_2595): acriflavine resistance protein a precursor [K03585]
* BN115_1802: putative efflux system inner membrane protein [K03585]
* BN115_3958: probable membrane protein [K18138]
* acrB (BN115_2594): acriflavine resistance protein B [K18138]
* BN115_1803: putative efflux system transmembrane protein [K18138]
* cusC (BN115_2593): probable outer membrane lipoprotein [K18139]
* BN115_1804: putative efflux system outer membrane component [K18139]
* BN115_4138: putative outer membrane protein [K12340]
* cyaE (BN115_0313): cyclolysin secretion protein [K12340]
* BN115_0068: penicillin-binding protein 1A [K05366; EC 2.4.99.28, 3.4.16.4]
* mrcA (BN115_2056): penicillin-binding protein 1A [K05366; EC 2.4.99.28, 3.4.16.4]
* mrdA (BN115_4203): penicillin-binding protein 2 [K05515; EC 3.4.16.4]
* ftsI (BN115_3885): peptidoglycan synthetase precursor [K03587; EC 3.4.16.4]
